Organism: Saccharomyces cerevisiae S288C
Source: YMDB

Proteins:
Probable 1-acyl-sn-glycerol-3-phosphate acyltransferase (SLC1, YDL052C, P33333); Glycerol-3-phosphate O-acyltransferase 1 (GPT1, YBL011W, P32784); Glycerol-3-phosphate O-acyltransferase 2 (GPT2, YKR067W, P36148); Lysophospholipid acyltransferase (ALE1, YOR175C, Q08548); CDP-diacylglycerol--glycerol-3-phosphate 3-phosphatidyltransferase (PGS1, YCL004W, P25578); Phosphatidate cytidylyltransferase (CDS1, YBR029C, P38221); Cardiolipin synthase (CRD1, YDL142C, Q07560); Lipase 5 (TGL5, YOR081C, Q12043); Lipase 4 (TGL4, YKR089C, P36165); Phosphatidylglycerophosphatase GEP4, mitochondrial (GEP4, YHR100C, P38812); Taz1p (N1NWI7); Cld1p (N1P9W4); Mitochondrial distribution and morphology protein 35 (MDM35, YKL053C-A, O60200); Mitochondrial distribution and morphology protein 10 (MDM10, YAL010C, P18409); Maintenance of mitochondrial morphology protein 1 (MMM1, YLL006W, P41800); Mitochondrial distribution and morphology protein 34 (MDM34, YGL219C, P53083); Phosphatidate cytidylyltransferase, mitochondrial (TAM41, YGR046W, P53230); Protein UPS1, mitochondrial (UPS1, YLR193C, Q05776); Lysophosphatidic acid:oleoyl-CoA acyltransferase 1 (LOA1, YPR139C, Q06508); Mitochondrial distribution and morphology protein 12 (MDM12, YOL009C, Q92328)

Metabolites:
Coenzyme A; Glycerol 3-phosphate; Pyrophosphate; LPA(16:0/0:0); Cytidine triphosphate; Palmityl-CoA; Dihydroxyacetone phosphate; Cytidine monophosphate; NADPH; NADP; hexadec-2-enoyl-CoA; palmitoyl-CoA; hydron; water; phosphate; PA(16:0/16:1(9Z)); CL(14:0/14:1(11Z)/16:0/26:0); 1-MLCL(0:0/16:0/16:0/16:0); 2-MLCL(16:0/16:0/16:0/0:0); CDP-DG(14:0/14:1(11Z)); CDP-DG(16:0/26:0); PA(14:0/14:1(11Z)); PGP(16:0/16:0); PG(16:0/16:0); Glycerone phosphate

Reactions of these enzymes among the pathway's metabolites:
1. PA(14:0/14:1(11Z)) + Hydrogen Ion + Cytidine triphosphate => Pyrophosphate + CDP-DG(14:0/14:1(11Z)); enzyme: Phosphatidate cytidylyltransferase (CDS1), Phosphatidate cytidylyltransferase, mitochondrial (TAM41)
2. CDP-DG(14:0/14:1(11Z)) + Glycerol 3-phosphate => PGP(16:0/16:0) + Hydrogen Ion + Cytidine monophosphate; enzyme: CDP-diacylglycerol--glycerol-3-phosphate 3-phosphatidyltransferase (PGS1)
3. PGP(16:0/16:0) + water => phosphate + PG(16:0/16:0); enzyme: Phosphatidylglycerophosphatase GEP4, mitochondrial (GEP4)
4. PG(16:0/16:0) + CDP-DG(16:0/26:0) => Cytidine monophosphate + Hydrogen Ion + CL(14:0/14:1(11Z)/16:0/26:0); enzyme: Cardiolipin synthase (CRD1)
5. CL(14:0/14:1(11Z)/16:0/26:0) => 1-MLCL(0:0/16:0/16:0/16:0); enzyme: Cld1p (N1P9W4)
6. 2-MLCL(16:0/16:0/16:0/0:0) => CL(14:0/14:1(11Z)/16:0/26:0); enzyme: Taz1p (N1NWI7)

Pathway: Cardiolipin Biosynthesis CL(14:0/14:1(11Z)/16:0/26:0) (PW008350)